Pathway: Nucleotide metabolism - Geothrix oryzae
KEGG pathway gex01232
Organism: Geothrix oryzae (Prokaryotes > Bacteria > Acidobacteriota > Geothrix)
Derived from the reference map by orthology, which does not show that the pathway is active here.
Only part of this genome's gene assignments is listed here.
Class: Pathway map

[Guanine ribonucleotide biosynthesis, IMP => GDP,GTP (module M00050, complete in this genome)]
(1) IMP => Xanthosine 5'-phosphate. IMP + NAD+ + H2O <=> Xanthosine 5'-phosphate + NADH + H+ (R01130, EC 1.1.1.205). Catalysed by IMP dehydrogenase: guaB (GETHOR_17840).
(2) Xanthosine 5'-phosphate => GMP. ATP + Xanthosine 5'-phosphate + Ammonia <=> AMP + Diphosphate + GMP (R01230, EC 6.3.5.2). Catalysed by GMP synthase (glutamine-hydrolysing): guaA (GETHOR_19220). Alternatively: ATP + Xanthosine 5'-phosphate + L-Glutamine + H2O <=> AMP + Diphosphate + GMP + L-Glutamate (R01231, EC 6.3.5.2). Catalysed by GMP synthase (glutamine-hydrolysing): guaA.
(3) GMP <=> GDP. ATP + GMP <=> ADP + GDP (R00332, EC 2.7.4.8). Catalysed by guanylate kinase: gmk (GETHOR_01250).
(4) GDP <=> GTP. ATP + GDP <=> ADP + GTP (R00330, EC 2.7.4.6). Catalysed by nucleoside-diphosphate kinase: ndk (GETHOR_17290).

[Pyrimidine ribonucleotide biosynthesis, UMP => UDP/UTP,CDP/CTP (module M00052, complete in this genome)]
(1) UMP <=> UDP. ATP + UMP <=> ADP + UDP (R00158, EC 2.7.4.22). Catalysed by uridylate kinase: pyrH (GETHOR_02810).
(2) UDP <=> UTP. ATP + UDP <=> ADP + UTP (R00156, EC 2.7.4.6). Catalysed by nucleoside-diphosphate kinase: ndk.
(3) UTP => CTP. ATP + UTP + Ammonia <=> ADP + Orthophosphate + CTP (R00571, EC 6.3.4.2). Catalysed by CTP synthase: pyrG (GETHOR_03880). Alternatively: ATP + UTP + L-Glutamine + H2O <=> ADP + Orthophosphate + CTP + L-Glutamate (R00573, EC 6.3.4.2). Catalysed by CTP synthase: pyrG.
(4) CTP <=> CDP. ATP + CDP <=> ADP + CTP (R00570, EC 2.7.4.6). Catalysed by nucleoside-diphosphate kinase: ndk.

[Adenine ribonucleotide biosynthesis, IMP => ADP,ATP (module M00049, complete in this genome)]
(1) IMP => N6-(1,2-Dicarboxyethyl)-AMP. GTP + IMP + L-Aspartate <=> GDP + Orthophosphate + N6-(1,2-Dicarboxyethyl)-AMP (R01135, EC 6.3.4.4). Catalysed by adenylosuccinate synthase: purA (GETHOR_23490).
(2) N6-(1,2-Dicarboxyethyl)-AMP => AMP. N6-(1,2-Dicarboxyethyl)-AMP <=> Fumarate + AMP (R01083, EC 4.3.2.2). Catalysed by adenylosuccinate lyase: purB (GETHOR_00080).
(3) AMP <=> ADP. ATP + AMP <=> 2 ADP (R00127, EC 2.7.4.3). Catalysed by adenylate kinase: adk (GETHOR_27250).
(4) ADP <=> ATP. ATP + NDP <=> ADP + Nucleoside triphosphate (R00331, EC 2.7.4.6). Catalysed by nucleoside-diphosphate kinase: ndk.

[Deoxyribonucleotide biosynthesis, ADP/GDP/CDP/UDP => dATP/dGTP/dCTP/dUTP (module M00053, partly present)]
(1) ADP => dADP. dADP + Thioredoxin disulfide + H2O <=> Thioredoxin + ADP (R02017, EC 1.17.4.1). Catalysed by ribonucleoside-diphosphate reductase alpha chain: nrdJ (GETHOR_13930).
(2) dADP <=> dATP. ATP + dADP <=> ADP + dATP (R01137, EC 2.7.4.6). Catalysed by nucleoside-diphosphate kinase: ndk.
(3) New starting compound: GDP => dGDP. dGDP + Thioredoxin disulfide + H2O <=> GDP + Thioredoxin (R02019, EC 1.17.4.1). Catalysed by ribonucleoside-diphosphate reductase alpha chain: nrdJ.
(4) dGDP <=> dGTP. ATP + dGDP <=> ADP + dGTP (R01857, EC 2.7.4.6). Catalysed by nucleoside-diphosphate kinase: ndk.
(5) New starting compound: CDP => dCDP. dCDP + Thioredoxin disulfide + H2O <=> Thioredoxin + CDP (R02024, EC 1.17.4.1). Catalysed by ribonucleoside-diphosphate reductase alpha chain: nrdJ.
(6) dCDP <=> dCTP. ATP + dCDP <=> ADP + dCTP (R02326, EC 2.7.4.6). Catalysed by nucleoside-diphosphate kinase: ndk.
(7) New starting compound: UDP <=> dUDP. dUDP + Thioredoxin disulfide + H2O <=> Thioredoxin + UDP (R02018, EC 1.17.4.1). Catalysed by ribonucleoside-diphosphate reductase alpha chain: nrdJ.
(8) dUDP <=> dUTP. ATP + dUDP <=> ADP + dUTP (R02331, EC 2.7.4.6). Catalysed by nucleoside-diphosphate kinase: ndk.

[Pyrimidine deoxyribonucleotide biosynthesis, UDP => dTTP (module M00938, partly present)]
(1) UDP <=> dUDP. Reaction R02018 (nrdJ), as in step 7 of module M00053.
(2) dUDP <=> dUTP. Reaction R02331 (ndk), as in step 8 of module M00053.
(3) dUTP => dUMP. dUTP + H2O <=> dUMP + Diphosphate (R02100, EC 3.6.1.23). Catalysed by dUTP diphosphatase: dut (GETHOR_05580).
(4) dUMP => dTMP. 5,10-Methylenetetrahydrofolate + dUMP + NADPH + H+ <=> Tetrahydrofolate + dTMP + NADP+ (R06613, EC 2.1.1.148). Catalysed by thymidylate synthase (FAD): thyX (GETHOR_00490).
(5) dTMP => dTDP. ATP + dTMP <=> ADP + dTDP (R02094, EC 2.7.4.9). Catalysed by dTMP kinase: tmk (GETHOR_23790).
(6) dTDP <=> dTTP. ATP + dTDP <=> ADP + dTTP (R02093, EC 2.7.4.6). Catalysed by nucleoside-diphosphate kinase: ndk.

[Adenine ribonucleotide degradation, AMP => Urate (module M00958, partly present)]
(1) AMP => IMP. Reaction R00181.
(2) IMP => Inosine. IMP + H2O <=> Inosine + Orthophosphate (R01126, EC 3.1.3.5). Catalysed by 5'-nucleotidase: GETHOR_14900, GETHOR_17080; 5'/3'-nucleotidase: surE (GETHOR_22630).
(3) From the substrate of step 1: AMP => Adenosine. AMP + H2O <=> Adenosine + Orthophosphate (R00183, EC 3.1.3.5). Catalysed by 5'-nucleotidase: GETHOR_14900, GETHOR_17080; 5'/3'-nucleotidase: surE.
(4) Adenosine => Inosine. Adenosine + H2O <=> Inosine + Ammonia (R01560, EC 3.5.4.4). Catalysed by adenosine deaminase: add (GETHOR_08650); purine-nucleoside/S-methyl-5'-thioadenosine phosphorylase / adenosine deaminase: GETHOR_14420.
(5) Inosine <=> Hypoxanthine. Inosine + Orthophosphate <=> Hypoxanthine + alpha-D-Ribose 1-phosphate (R01863, EC 2.4.2.1). Catalysed by purine-nucleoside phosphorylase: deoD (GETHOR_27130); purine-nucleoside/S-methyl-5'-thioadenosine phosphorylase / adenosine deaminase: GETHOR_14420.
(6) Hypoxanthine => Xanthine. Reaction R01768 or R01769.
(7) Xanthine => Urate. Reaction R02103 or R02107.

[Guanine ribonucleotide degradation, GMP => Urate (module M00959, partly present)]
(1) GMP => Guanosine. GMP + H2O <=> Guanosine + Orthophosphate (R01227, EC 3.1.3.5). Catalysed by 5'-nucleotidase: GETHOR_14900, GETHOR_17080; 5'/3'-nucleotidase: surE.
(2) Guanosine <=> Guanine. Guanosine + Orthophosphate <=> Guanine + alpha-D-Ribose 1-phosphate (R02147, EC 2.4.2.1). Catalysed by purine-nucleoside phosphorylase: deoD; purine-nucleoside/S-methyl-5'-thioadenosine phosphorylase / adenosine deaminase: GETHOR_14420.
(3) Guanine => Xanthine. Guanine + H2O <=> Xanthine + Ammonia (R01676, EC 3.5.4.3). Catalysed by guanine deaminase: GETHOR_11780.
(4) Xanthine => Urate. Reaction R02103 or R02107.

[Further reactions]
  Adenine <=> AMP. AMP + Diphosphate <=> Adenine + 5-Phospho-alpha-D-ribose 1-diphosphate (R00190, EC 2.4.2.7). Catalysed by adenine phosphoribosyltransferase: GETHOR_22650.
  Adenine => Hypoxanthine. Adenine + H2O <=> Hypoxanthine + Ammonia (R01244, EC 3.5.4.2). Catalysed by adenine deaminase: GETHOR_07120.
  Hypoxanthine => IMP. IMP + Diphosphate <=> Hypoxanthine + 5-Phospho-alpha-D-ribose 1-diphosphate (R01132, EC 2.4.2.8). Catalysed by hypoxanthine phosphoribosyltransferase: hpt (GETHOR_10080).
  dGMP => Deoxyguanosine. dGMP + H2O <=> Deoxyguanosine + Orthophosphate (R01968, EC 3.1.3.5). Catalysed by 5'-nucleotidase: GETHOR_14900, GETHOR_17080; 5'/3'-nucleotidase: surE.
  Deoxyguanosine <=> Guanine. Deoxyguanosine + Orthophosphate <=> Guanine + 2-Deoxy-D-ribose 1-phosphate (R01969, EC 2.4.2.1). Catalysed by purine-nucleoside phosphorylase: deoD.
  Guanine => GMP. GMP + Diphosphate <=> Guanine + 5-Phospho-alpha-D-ribose 1-diphosphate (R01229, EC 2.4.2.8). Catalysed by hypoxanthine phosphoribosyltransferase: hpt.
  dGMP <=> dGDP. ATP + dGMP <=> ADP + dGDP (R02090, EC 2.7.4.8). Catalysed by guanylate kinase: gmk.
  Uracil => UMP. UMP + Diphosphate <=> Uracil + 5-Phospho-alpha-D-ribose 1-diphosphate (R00966, EC 2.4.2.9). Catalysed by uracil phosphoribosyltransferase: upp (GETHOR_00780); pyrimidine operon attenuation protein / uracil phosphoribosyltransferase: pyrR (GETHOR_22310).
  UMP => Uridine. UMP + H2O <=> Uridine + Orthophosphate (R00963, EC 3.1.3.5). Catalysed by 5'-nucleotidase: GETHOR_14900, GETHOR_17080; 5'/3'-nucleotidase: surE.
  Uridine => UMP. ATP + Uridine <=> ADP + UMP (R00964, EC 2.7.1.48). Catalysed by uridine kinase: udk (GETHOR_14220).
  Uridine => UMP. GTP + Uridine <=> GDP + UMP (R00968, EC 2.7.1.48). Catalysed by uridine kinase: udk.
  Uridine <=> Uracil. Uridine + Orthophosphate <=> Uracil + alpha-D-Ribose 1-phosphate (R01876, EC 2.4.2.2). Catalysed by pyrimidine-nucleoside phosphorylase: pdp (GETHOR_01790).
  CMP => Cytidine. CMP + H2O <=> Cytidine + Orthophosphate (R00511, EC 3.1.3.5). Catalysed by 5'-nucleotidase: GETHOR_14900, GETHOR_17080; 5'/3'-nucleotidase: surE.
  Cytidine => CMP. ATP + Cytidine <=> ADP + CMP (R00513, EC 2.7.1.48). Catalysed by uridine kinase: udk.
  CMP <=> CDP. ATP + CMP <=> ADP + CDP (R00512, EC 2.7.4.25). Catalysed by CMP/dCMP kinase: cmk (GETHOR_07060).
  Cytidine => CMP. GTP + Cytidine <=> GDP + CMP (R00517, EC 2.7.1.48). Catalysed by uridine kinase: udk.
  Cytidine => Uridine. Cytidine + H2O <=> Uridine + Ammonia (R01878, EC 3.5.4.5). Catalysed by cytidine deaminase: cdd (GETHOR_02130).
  Cytidine <=> Cytosine. Cytidine + Orthophosphate <=> Cytosine + alpha-D-Ribose 1-phosphate (R02296, EC 2.4.2.2). Catalysed by pyrimidine-nucleoside phosphorylase: pdp.
  dCTP => dCMP. dCTP + H2O <=> dCMP + Diphosphate (R01668, EC 3.6.1.65). Catalysed by (d)CTP diphosphatase: GETHOR_18980.
  dCMP => dUMP. dCMP + H2O <=> dUMP + Ammonia (R01663, EC 3.5.4.12). Catalysed by dCMP deaminase: GETHOR_08340.
  dUMP => dUDP. ATP + dUMP <=> ADP + dUDP (R02098, EC 2.7.4.9). Catalysed by dTMP kinase: tmk.
  dUMP => Deoxyuridine. dUMP + H2O <=> Deoxyuridine + Orthophosphate (R02102, EC 3.1.3.5). Catalysed by 5'-nucleotidase: GETHOR_14900, GETHOR_17080; 5'/3'-nucleotidase: surE.
  Deoxyuridine => dUMP. ATP + Deoxyuridine <=> ADP + dUMP (R02099, EC 2.7.1.21). Catalysed by thymidine kinase: tdk (GETHOR_15720).
  dCMP => Deoxycytidine. dCMP + H2O <=> Deoxycytidine + Orthophosphate (R01664, EC 3.1.3.5). Catalysed by 5'-nucleotidase: GETHOR_14900, GETHOR_17080; 5'/3'-nucleotidase: surE.
  dCMP <=> dCDP. ATP + dCMP <=> ADP + dCDP (R01665, EC 2.7.4.25). Catalysed by CMP/dCMP kinase: cmk.
  Deoxycytidine => Deoxyuridine. Deoxycytidine + H2O <=> Deoxyuridine + Ammonia (R02485, EC 3.5.4.5). Catalysed by cytidine deaminase: cdd.
  dCTP => dUTP. dCTP + H2O <=> dUTP + Ammonia (R02325, EC 3.5.4.13). Catalysed by dCTP deaminase: dcd (GETHOR_04480).
  dTMP => Thymidine. dTMP + H2O <=> Thymidine + Orthophosphate (R01569, EC 3.1.3.5). Catalysed by 5'-nucleotidase: GETHOR_14900, GETHOR_17080; 5'/3'-nucleotidase: surE.
  Thymidine => dTMP. ATP + Thymidine <=> ADP + dTMP (R01567, EC 2.7.1.21). Catalysed by thymidine kinase: tdk.
  Thymidine <=> Thymine. Thymidine + Orthophosphate <=> Thymine + 2-Deoxy-D-ribose 1-phosphate (R01570, EC 2.4.2.2). Catalysed by pyrimidine-nucleoside phosphorylase: pdp.
  Adenosine <=> Adenine. Adenosine + Orthophosphate <=> Adenine + alpha-D-Ribose 1-phosphate (R01561, EC 2.4.2.1). Catalysed by purine-nucleoside phosphorylase: deoD; purine-nucleoside/S-methyl-5'-thioadenosine phosphorylase / adenosine deaminase: GETHOR_14420.
  Xanthine => Xanthosine 5'-phosphate. Xanthosine 5'-phosphate + Diphosphate <=> Xanthine + 5-Phospho-alpha-D-ribose 1-diphosphate (R02142, EC 2.4.2.8). Catalysed by hypoxanthine phosphoribosyltransferase: hpt.
  Xanthosine 5'-phosphate => Xanthosine. Xanthosine 5'-phosphate + H2O <=> Xanthosine + Orthophosphate (R02719, EC 3.1.3.5). Catalysed by 5'-nucleotidase: GETHOR_14900, GETHOR_17080; 5'/3'-nucleotidase: surE.
  Xanthosine <=> Xanthine. Xanthosine + Orthophosphate <=> Xanthine + alpha-D-Ribose 1-phosphate (R02297, EC 2.4.2.1). Catalysed by purine-nucleoside phosphorylase: deoD.
  CTP => CMP. CTP + H2O <=> CMP + Diphosphate (R00515, EC 3.6.1.65). Catalysed by (d)CTP diphosphatase: GETHOR_18980.
  XTP => Xanthosine 5'-phosphate. XTP + H2O <=> Xanthosine 5'-phosphate + Diphosphate (R02720, EC 3.6.1.66). Catalysed by XTP/dITP diphosphohydrolase: GETHOR_03460.
  dIDP <=> dITP. ATP + dIDP <=> ADP + dITP (R03530, EC 2.7.4.6). Catalysed by nucleoside-diphosphate kinase: ndk.
  dITP => 2'-Deoxyinosine 5'-phosphate. dITP + H2O <=> 2'-Deoxyinosine 5'-phosphate + Diphosphate (R03531, EC 3.6.1.66). Catalysed by XTP/dITP diphosphohydrolase: GETHOR_03460.
  2'-Deoxyinosine 5'-phosphate => Deoxyinosine. 2'-Deoxyinosine 5'-phosphate + H2O <=> Deoxyinosine + Orthophosphate (R12958, EC 3.1.3.5). Catalysed by 5'-nucleotidase: GETHOR_14900, GETHOR_17080; 5'/3'-nucleotidase: surE.
  Deoxyinosine <=> Hypoxanthine. Deoxyinosine + Orthophosphate <=> Hypoxanthine + 2-Deoxy-D-ribose 1-phosphate (R02748, EC 2.4.2.1). Catalysed by purine-nucleoside phosphorylase: deoD.
  IDP <=> ITP. ATP + IDP <=> ADP + ITP (R00722, EC 2.7.4.6). Catalysed by nucleoside-diphosphate kinase: ndk.
  dAMP <=> dADP. ATP + dAMP <=> ADP + dADP (R01547, EC 2.7.4.3). Catalysed by adenylate kinase: adk.
  dAMP => Deoxyadenosine. dAMP + H2O <=> Deoxyadenosine + Orthophosphate (R02088, EC 3.1.3.5). Catalysed by 5'-nucleotidase: GETHOR_14900, GETHOR_17080; 5'/3'-nucleotidase: surE.
  Deoxyadenosine => Deoxyinosine. Deoxyadenosine + H2O <=> Deoxyinosine + Ammonia (R02556, EC 3.5.4.4). Catalysed by adenosine deaminase: add.
  Deoxyadenosine <=> Adenine. Deoxyadenosine + Orthophosphate <=> Adenine + 2-Deoxy-D-ribose 1-phosphate (R02557, EC 2.4.2.1). Catalysed by purine-nucleoside phosphorylase: deoD.

[Modules complete in this genome]
  Adenine ribonucleotide biosynthesis, IMP => ADP,ATP (M00049)
  Guanine ribonucleotide biosynthesis, IMP => GDP,GTP (M00050)
  Pyrimidine ribonucleotide biosynthesis, UMP => UDP/UTP,CDP/CTP (M00052)
